Afipia (asaldivar93/cobra): Reactions with no subsystem (part 3 of 7)
Organism: an organism or community that the file does not name
1244 reactions and 2812 genes.

330. _RXN_8675_Afia
   (S)-S-adenosyl-L-methionine + 3,3',3'',3'''-[(12S,13S)-3,8,13,17-tetrakis(carboxymethyl)-13-methyl-5,10,12,13,20,24-hexahydroporphyrin-2,7,12,18-tetrayl]tetrapropanoic acid <-> S-Adenosyl-L-homocysteine + Dihydrosirohydrochlorin  (cytosol)
   Genes: G-508 or STM3477 or G-9411 or G3O-32035 or EG10188

331. _R322_RXN_Afia
   Precorrin 5 + (S)-S-adenosyl-L-methionine + H2O <-> Acetate + S-Adenosyl-L-homocysteine + Precorrin 6A + 2 PROTON cy  (cytosol)
   Genes: G-499

332. _211133_RXN_Afia
   (S)-S-adenosyl-L-methionine + Precorrin 4 <-> Precorrin 5 + S-Adenosyl-L-homocysteine + PROTON cy  (cytosol)
   Genes: G-498

333. _211131_RXN_Afia
   (S)-S-adenosyl-L-methionine + Precorrin 3B <-> 2 PROTON cy + Precorrin 4 + S-Adenosyl-L-homocysteine  (cytosol)
   Genes: G-497

334. _211130_RXN_Afia
   (S)-S-adenosyl-L-methionine + Dihydrosirohydrochlorin <-> PROTON cy + S-Adenosyl-L-homocysteine + Precorrin 3 A  (cytosol)
   Genes: G-509

335. _UROPORIIIMETHYLTRANSA_RXN_Afia
   (S)-S-adenosyl-L-methionine + Uroporphyrinogen III <-> PROTON cy + S-Adenosyl-L-homocysteine + 3,3',3'',3'''-[(12S,13S)-3,8,13,17-tetrakis(carboxymethyl)-13-methyl-5,10,12,13,20,24-hexahydroporphyrin-2,7,12,18-tetrayl]tetrapropanoic acid  (cytosol)
   Genes: G-508 or G-9411 or STM3477 or G3O-32035 or EG10188

336. _RXN1G_2527_Afia
   (S)-S-adenosyl-L-methionine + a cis,cis-delta19-37-C56:2-[acp] + H2O <-> a cis-delta19-37-hydroxy-38-methyl-C57:1-[acp] + S-Adenosyl-L-homocysteine + PROTON cy  (cytosol)
   Genes: G185E-4785

337. _RXN_15342_Afia
   (S)-S-adenosyl-L-methionine + a trans-delta18-37-hydroxy-20,38-dimethyl-C58:1-[acp] <-> a trans-delta18-37-methoxy-20,38-dimethyl-C58:1-[acp] + S-Adenosyl-L-homocysteine + PROTON cy  (cytosol)
   Genes: G185E-4786

338. _RXN_15340_Afia
   (S)-S-adenosyl-L-methionine + a cis-delta19-37-hydroxy-38-methyl-C57:1-[acp] <-> a cis-delta19-37-methoxy-38-methyl-C57:1-[acp] + S-Adenosyl-L-homocysteine + PROTON cy  (cytosol)
   Genes: G185E-4786

339. _RXN1G_3660_Afia
   (S)-S-adenosyl-L-methionine + a cis-delta21-39-hydroxy-40-methyl-C59:1-[acp] <-> a trans-delta20-39-hydroxy-40-methyl-C60:1-[acp] + S-Adenosyl-L-homocysteine + PROTON cy  (cytosol)
   Genes: G185E-4788

340. _RXN1G_3641_Afia
   (S)-S-adenosyl-L-methionine + a cis-delta21-39-oxo-40-methyl-C59:1-[acp] <-> a cis-keto-C60-meroacyl-[acp] + S-Adenosyl-L-homocysteine + PROTON cy  (cytosol)
   Genes: G185E-4787

341. _RXN1G_3613_Afia
   (S)-S-adenosyl-L-methionine + a cis,cis-delta21,39-C58:2-[acp] + H2O <-> a cis-delta21-39-hydroxy-40-methyl-C59:1-[acp] + S-Adenosyl-L-homocysteine + PROTON cy  (cytosol)
   Genes: G185E-4785

342. _RXN1G_3256_Afia
   (S)-S-adenosyl-L-methionine + a trans-delta18-37-methoxy-20,38-dimethyl-C58:1-[acp] <-> a trans-methoxy-C60-meroacyl-[acp] + S-Adenosyl-L-homocysteine + PROTON cy  (cytosol)
   Genes: G185E-4635

343. _RXN1G_3232_Afia
   (S)-S-adenosyl-L-methionine + a cis-delta19-37-hydroxy-38-methyl-C57:1-[acp] <-> a trans-delta18-37-hydroxy-20,38-dimethyl-C58:1-[acp] + S-Adenosyl-L-homocysteine + PROTON cy  (cytosol)
   Genes: G185E-4788

344. _RXN1G_2544_Afia
   (S)-S-adenosyl-L-methionine + a cis-delta19-37-methoxy-38-methyl-C57:1-[acp] <-> a cis-methoxy-C59-meroacyl-[acp] + S-Adenosyl-L-homocysteine + PROTON cy  (cytosol)
   Genes: G185E-4787

345. _RXN1G_45_Afia
   2 (S)-S-adenosyl-L-methionine + a cis,cis-delta19,31-C50:2-[acp] <-> 2 S-Adenosyl-L-homocysteine + 2 PROTON cy + a C52-alpha-meroacyl-[acp]  (cytosol)
   Genes: G185E-4787 or G185E-4597

346. _RXN_7605_Afia
   (S)-S-adenosyl-L-methionine + Demethylated-methyl-acceptors <-> S-Adenosyl-L-homocysteine + Methylated-methyl-acceptors + PROTON cy  (cytosol)

347. _ADENOSYLHOMOCYSTEINASE_RXN_Afia
   S-Adenosyl-L-homocysteine + H2O <-> L-Homocysteine + Adenosine  (cytosol)
   Genes: G-6562 or HS02273

348. _ADENODEAMIN_RXN_Afia
   Adenosine + H2O + PROTON cy -> Inosine + Ammonia  (cytosol)
   Genes: HS02191 or EG10030

349. _INOPHOSPHOR_RXN_Afia
   Inosine + Phosphate <-> Hypoxanthine + Alpha-D-Ribose 1-phosphate  (cytosol)
   Genes: HS02151 or G85 or EG10222 or EG12159

350. _RXN_7682_Afia
   Hypoxanthine + Nicotinamide adenine dinucleotide + H2O -> Xanthine + Nicotinamide adenine dinucleotide - reduced + PROTON cy  (cytosol)
   Genes: AT4G34890 or G-11600 or HS08270 or G7487 or G7486 or G7485

351. _RXN0_884_Afia
   1-hydroxy-2-methyl-2-(E)-butenyl 4-diphosphate + 2 PROTON cy + 2 Reduced ferredoxin -> Dimethylallyl diphosphate + 2 Oxidized ferredoxin + H2O  (cytosol)
   Genes: AT4G34350 or EG11081

352. _RXN_16834_Afia
   Crotonoyl-CoA + 2 Nicotinamide adenine dinucleotide - reduced + 2 Oxidized ferredoxin -> Butanoyl-CoA + 2 Nicotinamide adenine dinucleotide + 2 Reduced ferredoxin  (cytosol)

353. _PYRUFLAVREDUCT_RXN_Afia
   Acetyl-CoA + CO2 + PROTON cy + 2 Reduced ferredoxin -> Coenzyme A + 2 Oxidized ferredoxin + Pyruvate  (cytosol)
   Genes: G-9949 or G-227 or G-226 or G-225 or G-224 or G-9190 or G-9189 or G-9188 or G-9187 or G-9214 or G-9213 or G-9212 or G-9211 or G-9210 or G-9249 or G-9248 or G-9247 or G-9246 or G-10134 or G-11102 or G-11101 or G-11100 or G-11099 or GIO2-1744 or G-9244

354. _DXS_RXN_Afia
   PROTON cy + Pyruvate + Glyceraldehyde 3-phosphate -> 1-deoxy-D-xylulose 5-phosphate + CO2  (cytosol)
   Genes: AT4G15560 or G-12458 or BSU24270 or G6237

355. _DXPREDISOM_RXN_Afia
   1-deoxy-D-xylulose 5-phosphate + Nicotinamide adenine dinucleotide phosphate - reduced + PROTON cy <-> 2-C-methyl-D-erythritol 4-phosphate + Nicotinamide adenine dinucleotide phosphate  (cytosol)
   Genes: AT5G62790 or G-12152 or G-12459 or G-17894 or EG12715

356. _THIAZOLSYN2_RXN_Afia
   Dehydroglycine + 1-deoxy-D-xylulose 5-phosphate + Thiocarboxyadenylated-ThiS-Proteins <-> (2R,5Z)-4-methyl-5-[2-(phosphonatooxy)ethylidene]-2,5-dihydro-1,3-thiazole-2-carboxylate + Thi-S + 2 H2O  (cytosol)
   Genes: BSU11690 or EG11589

357. _RXN_9789_Afia
   Thi-S + ATP + PROTON cy <-> Adenylated-ThiS-Proteins + Diphosphate  (cytosol)
   Genes: BSU11700 or EG11587

358. _RXN_9788_Afia
   Adenylated-ThiS-Proteins + 2 Reduced ferredoxin + Sulfurylated-ThiI -> AMP + 2 Oxidized ferredoxin + Sulfur-Carrier-Proteins-ThiI + Thiocarboxyadenylated-ThiS-Proteins  (cytosol)
   Genes: G6238 or EG11587

359. _RXN_14382_Afia
   L-Cysteine-Desulfurase-persulfide + Sulfur-Carrier-Proteins-ThiI -> Cysteine-Desulfurase-L-cysteine + Sulfurylated-ThiI  (cytosol)
   Genes: G7325

360. _RXN0_308_Afia
   L-Cysteine + Cysteine-Desulfurase-L-cysteine <-> L-Alanine + L-Cysteine-Desulfurase-persulfide  (cytosol)
   Genes: HS01304 or BSU29590 or G-55020 or G7325

361. _UDP_NACMUR_ALA_LIG_RXN_Afia
   L-Alanine + NQBRVZNDBBMBLJ-MQTLHLSBSA-K + ATP <-> PROTON cy + NTMMCWJNQNKACG-KBKUWGQMSA-K + Phosphate + ADP  (cytosol)
   Genes: G185E-6360 or G-11843 or EG10619

362. _R102_RXN_Afia
   L-2,4-Diaminobutanoate + Acetyl-CoA <-> PROTON cy + (2S)-2-azaniumyl-4-acetamidobutanoate + Coenzyme A  (cytosol)
   Genes: G-131

363. _R103_RXN_Afia
   (2S)-2-azaniumyl-4-acetamidobutanoate -> Ectoine + H2O  (cytosol)
   Genes: G-132

364. _BM_Ectoine_Afia
   0.000106 Ectoine -> Ectoine  (cytosol)

365. _L_LACTATE_DEHYDROGENASE_RXN_Afia
   Pyruvate + Nicotinamide adenine dinucleotide - reduced + PROTON cy <-> L-Lactate + Nicotinamide adenine dinucleotide  (cytosol)
   Genes: G-214 or G-152 or G-6661 or G-9036 or G-9948 or G-9976

366. _ALKANE_1_MONOOXYGENASE_RXN_Afia
   CH3-[CH2]6-CH3 + O2 + 2 PROTON cy + 2 Reduced rubredoxin <-> 1-Octanol + 2 Oxidized rubredoxin + H2O  (cytosol)
   Genes: G185E-7526 or G185E-7524 or G-109 or G-2904 or G-2902

367. _RUBREDOXIN__NAD__REDUCTASE_RXN_Afia
   Nicotinamide adenine dinucleotide - reduced + Oxidized rubredoxin <-> Nicotinamide adenine dinucleotide + Reduced rubredoxin + PROTON cy  (cytosol)
   Genes: G-2906 or G-109

368. _PANTOTHENATE_KIN_RXN_Afia
   (R)-Pantothenate + ATP <-> PROTON cy + D-4'-Phosphopantothenate + ADP  (cytosol)
   Genes: AT1G60440 or AT4G32180 or YDR531W or HS07852 or HS04372 or HS13177 or HS08249 or HP0862 or EG10922

369. _P_PANTOCYSLIG_RXN_Afia
   D-4'-Phosphopantothenate + L-Cysteine + CTP -> PROTON cy + N-((R)-4-Phosphopantothenoyl)-L-cysteine + Diphosphate + CMP  (cytosol)
   Genes: EG10004

370. _2_DEHYDROPANTOATE_REDUCT_RXN_Afia
   PROTON cy + 2-Dehydropantoate + Nicotinamide adenine dinucleotide phosphate - reduced <-> (R)-Pantoate + Nicotinamide adenine dinucleotide phosphate  (cytosol)
   Genes: G-16015 or EG10495 or G6239

371. _PANTOATE_BETA_ALANINE_LIG_RXN_Afia
   Beta-Alanine + (R)-Pantoate + ATP -> PROTON cy + (R)-Pantothenate + Diphosphate + AMP  (cytosol)
   Genes: G-7143 or AT5G48840 or YIL145C or EG11746

372. _GTPPYPHOSKIN_RXN_Afia
   ATP + GTP <-> Guanosine 3'-diphosphate 5'-triphosphate + AMP + PROTON cy  (cytosol)
   Genes: EG10835

373. _RXN0_6427_Afia
   Guanosine 3'-diphosphate 5'-triphosphate + H2O -> GTP + Diphosphate  (cytosol)
   Genes: EG10966

374. _PPPGPPHYDRO_RXN_Afia
   H2O + Guanosine 3'-diphosphate 5'-triphosphate -> PROTON cy + Phosphate + Guanosine 3',5'-bis(diphosphate)  (cytosol)
   Genes: EG10413

375. _PPGPPSYN_RXN_Afia
   Guanosine 3',5'-bis(diphosphate) + H2O -> Diphosphate + GDP  (cytosol)
   Genes: EG10966

376. _4_CARBOXYMUCONOLACTONE_DECARBOXYLASE_RXN_Afia
   PROTON cy + (2R)-2-(carboxymethyl)-5-oxo-2,5-dihydrofuran-2-carboxylic acid -> CO2 + 5-Oxo-4,5-dihydrofuran-2-acetate  (cytosol)
   Genes: G-2288

377. _RXN0_2044_Afia
   (3S)-3-Hydroxyadipyl-CoA + Nicotinamide adenine dinucleotide <-> PROTON cy + 3-Oxoadipyl-CoA + Nicotinamide adenine dinucleotide - reduced  (cytosol)
   Genes: G6716

378. _RXN_2401_Afia
   Benzoyl-CoA + Nicotinamide adenine dinucleotide phosphate - reduced + PROTON cy + O2 <-> 2,3-epoxy-2,3-dihydrobenzoyl-CoA + Nicotinamide adenine dinucleotide phosphate + H2O  (cytosol)
   Genes: G-2242 or G-2241

379. _RXN_11054_Afia
   2,3-epoxy-2,3-dihydrobenzoyl-CoA + 2 H2O -> 3'-phosphoadenosine 5'-{3-[(3R)-3-hydroxy-2,2-dimethyl-4-oxo-4-({3-[(2-{[(3Z)-6-oxohex-3-enoyl]sulfanyl}ethyl)amino]-3-oxopropyl}amino)butyl] dihydrogen diphosphate} + Formate + PROTON cy  (cytosol)
   Genes: G-11804

380. _RXN_11053_Afia
   3'-phosphoadenosine 5'-{3-[(3R)-3-hydroxy-2,2-dimethyl-4-oxo-4-({3-[(2-{[(3Z)-6-oxohex-3-enoyl]sulfanyl}ethyl)amino]-3-oxopropyl}amino)butyl] dihydrogen diphosphate} + Nicotinamide adenine dinucleotide phosphate + H2O -> 3'-phosphoadenosine 5'-{3-[(3R)-4-({3-[(2-{[(3Z)-5-carboxypent-3-enoyl]sulfanyl}ethyl)amino]-3-oxopropyl}amino)-3-hydroxy-2,2-dimethyl-4-oxobutyl] dihydrogen diphosphate} + Nicotinamide adenine dinucleotide phosphate - reduced + 2 PROTON cy  (cytosol)
   Genes: G-11807

381. _RXN_2424_Afia
   3'-phosphoadenosine 5'-{3-[(3R)-4-({3-[(2-{[(3Z)-5-carboxypent-3-enoyl]sulfanyl}ethyl)amino]-3-oxopropyl}amino)-3-hydroxy-2,2-dimethyl-4-oxobutyl] dihydrogen diphosphate} <-> (E)-3,4-dehydroadipoyl-CoA  (cytosol)

382. _RXN_2425_Afia
   (E)-3,4-dehydroadipoyl-CoA + H2O <-> (3S)-3-Hydroxyadipyl-CoA  (cytosol)
   Genes: G-12264

383. _RXN0_6512_Afia
   3-oxo-5,6-dehydrosuberyl-CoA + Coenzyme A <-> (E)-3,4-dehydroadipoyl-CoA + Acetyl-CoA  (cytosol)
   Genes: G-12263 or HS00752 or YIL160C or G6718

384. _RXN_2802_Afia
   2 Acetyl-CoA + CO2 + ETF-Oxidized + 2 Nicotinamide adenine dinucleotide phosphate - reduced + 2 PROTON cy -> Coenzyme A + ETF-Reduced + Glyoxylate + 2 Nicotinamide adenine dinucleotide phosphate + Propanoyl-CoA  (cytosol) Closed in the default model.

385. _SERINE_GLYOXYLATE_AMINOTRANSFERASE_RXN_Afia
   Glyoxylate + L-Serine <-> Glycine + Hydroxypyruvate  (cytosol)
   Genes: G-3301 or G-3286 or AGT1

386. _5_AMINOLEVULINIC_ACID_SYNTHASE_RXN_Afia
   PROTON cy + Glycine + Succinyl-CoA -> CO2 + Coenzyme A + 5-Amino-4-oxopentanoate  (cytosol)
   Genes: G-9025 or G-10074 or HS08311 or HS00424 or G-34494

387. _GLYRIBONUCSYN_RXN_Afia
   5-Phospho-beta-D-ribosylamine + ATP + Glycine <-> PROTON cy + ADP + Phosphate + N1-(5-Phospho-D-ribosyl)glycinamide  (cytosol)
   Genes: YGL234W or HS08358 or EG10792

388. _HYDROXYPYRUVATE_REDUCTASE_RXN_Afia
   Hydroxypyruvate + Nicotinamide adenine dinucleotide - reduced + PROTON cy <-> (R)-Glycerate + Nicotinamide adenine dinucleotide  (cytosol)
   Genes: G-2881 or G-3341 or HS06275 or AT1G12550 or AT1G79870

389. _GLYCERATE_DEHYDROGENASE_RXN_Afia
   PROTON cy + Hydroxypyruvate + Nicotinamide adenine dinucleotide - reduced <-> (R)-Glycerate + Nicotinamide adenine dinucleotide  (cytosol)
   Genes: AT1G68010

390. _GLY3KIN_RXN_Afia
   (R)-Glycerate + ATP -> PROTON cy + 3-Phospho-D-glycerate + ADP  (cytosol)
   Genes: AT1G80380 Closed in the default model.

391. _BM_Intracellular_Metabolites_Afia
   1e-06 D-Ribose 5-phosphate + 1e-06 1,6-di-O-phosphono-beta-D-fructofuranose + 3e-06 Beta-D-Fructose 6-phosphate + 3e-06 Glyceraldehyde 3-phosphate + 1.5e-07 6-Phospho-D-gluconate + 3e-09 2-Dehydro-3-deoxy-D-gluconate 6-phosphate + 6e-06 3-Phospho-D-glycerate + 5e-06 Phosphoenolpyruvate + 1.5e-05 Pyruvate + 1e-07 Acetyl-CoA + 2e-06 Succinate + 4e-06 L-Malate + 1e-06 Fumarate + 1e-06 Citrate + 1e-06 (R)-Glycerate + 2.9e-05 Diphosphate -> Intracellular_Metabolites  (cytosol)

392. _DIAMINOPIMELATE_DEHYDROGENASE_RXN_Afia
   (2S)-2-amino-6-oxoheptanedioic acid + Ammonia + Nicotinamide adenine dinucleotide phosphate - reduced + PROTON cy <-> Meso-2,6-Diaminoheptanedioate + Nicotinamide adenine dinucleotide phosphate + H2O  (cytosol)
   Genes: G-5087 or G-5101

393. _UDP_NACMURALGLDAPLIG_RXN_Afia
   OJZCATPXPWFLHF-HPUCEMLMSA-N + Meso-2,6-Diaminoheptanedioate + ATP <-> PROTON cy + UDP-N-acetylmuramoyl-L-alanyl-D-gamma-glutamyl-meso-2,6-diaminopimelate + Phosphate + ADP  (cytosol)
   Genes: G185E-6366 or EG10621

394. _RXN_4821_Afia
   PROTON cy + (2S)-2,3,4,5-tetrahydropyridine-2,6-dicarboxylate + H2O -> (2S)-2-amino-6-oxoheptanedioic acid  (cytosol)

395. _4_HYDROXYBUTYRATE_DEHYDROGENASE_RXN_Afia
   Succinic semialdehyde + Nicotinamide adenine dinucleotide - reduced + PROTON cy -> Gamma-hydroxybutyrate + Nicotinamide adenine dinucleotide  (cytosol)
   Genes: G-10251 or G-10272 or EG11847

396. _RXN_8889_Afia
   Acetyl-CoA + Gamma-hydroxybutyrate -> Acetate + 4-Hydroxybutanoyl-CoA  (cytosol)
   Genes: G-10254 or G-10270

397. _RXN_8890_Afia
   4-Hydroxybutanoyl-CoA -> Crotonoyl-CoA + H2O  (cytosol)
   Genes: G-54996 or G-10490 or G-10271

398. _3_HYDROXBUTYRYL_COA_DEHYDRATASE_RXN_Afia
   (3R)-3-Hydroxybutanoyl-CoA <-> Crotonoyl-CoA + H2O  (cytosol)
   Genes: G6708

399. _RXN_8957_Afia
   Crotonoyl-CoA + CO2 + Nicotinamide adenine dinucleotide phosphate - reduced -> (2S)-2-ethylmalonyl-CoA + Nicotinamide adenine dinucleotide phosphate  (cytosol)
   Genes: G-10363 or G-54993

400. _RXN_16391_Afia
   (2S)-2-ethylmalonyl-CoA -> (2R)-ethylmalonyl-CoA  (cytosol)
   Genes: G-43891

401. _RXN_8958_Afia
   (2R)-ethylmalonyl-CoA -> (2S)-methylsuccinyl-CoA  (cytosol)
   Genes: G-43890

402. _RXN_8959_Afia
   (2S)-methylsuccinyl-CoA + ETF-Oxidized + PROTON cy -> 2-methylfumaroyl-CoA + ETF-Reduced  (cytosol)
   Genes: G-43889

403. _RXN_8960_Afia
   2-methylfumaroyl-CoA + H2O <-> L-erythro-3-methylmalyl-CoA  (cytosol)
   Genes: G-10358 or G-12550 or G-15079

404. _RXN_8961_Afia
   L-erythro-3-methylmalyl-CoA <-> Glyoxylate + Propanoyl-CoA  (cytosol)
   Genes: G-10359 or G-10372 or G-12545 or G-54992

405. _MALYL_COA_LYASE_RXN_Afia
   (3S)-3-Carboxy-3-hydroxypropanoyl-CoA <-> Glyoxylate + Acetyl-CoA  (cytosol)
   Genes: G-2882 or G-10359 or G-10372 or G-12545 or G-54992 or G-12554

406. _RXN_7743_Afia
   Acetyl-CoA + Pyruvate + H2O -> PROTON cy + (2R)-2-Hydroxy-2-methylbutanedioate + Coenzyme A  (cytosol)
   Genes: G-9230 or G-9235

407. _R_2_METHYLMALATE_DEHYDRATASE_RXN_Afia
   (2R)-2-Hydroxy-2-methylbutanedioate <-> Citraconate + H2O  (cytosol)
   Genes: G-9233 or G-9232 or G-10404 or G-10403

408. _RXN_7744_Afia
   Citraconate + H2O <-> D-erythro-3-Methylmalate  (cytosol)
   Genes: G-9233 or G-9232 or G-10404 or G-10403

409. _RXN_7745_Afia
   D-erythro-3-Methylmalate + Nicotinamide adenine dinucleotide -> 2-Oxobutanoate + CO2 + Nicotinamide adenine dinucleotide - reduced  (cytosol)
   Genes: G-9234 or G-10405

410. _RXN_7746_Afia
   PROTON cy + (2S)-2-methyl-3-oxobutanedioic acid -> 2-Oxobutanoate + CO2  (cytosol)

411. _2_OXOBUTYRATE_SYNTHASE_RXN_Afia
   CO2 + Propanoyl-CoA + PROTON cy + 2 Reduced ferredoxin -> 2-Oxobutanoate + Coenzyme A + 2 Oxidized ferredoxin  (cytosol)
   Genes: G-9244

412. _2139_RXN_Afia
   N2-Acetyl-L-ornithine + Carbamoyl phosphate <-> PROTON cy + (2S)-2-(acetylamino)-5-[(aminocarbonyl)amino]pentanoic acid + Phosphate  (cytosol)
   Genes: G-9346

413. _RXN_7933_Afia
   (2S)-2-(acetylamino)-5-[(aminocarbonyl)amino]pentanoic acid + H2O -> L-Citrulline + Acetate  (cytosol)
   Genes: G-9347

414. _41177_RXN_Afia
   (3E)-2-oxohex-3-enedioic acid + PROTON cy -> (2Z)-2-hydroxypenta-2,4-dienoic acid + CO2  (cytosol)
   Genes: G-9773 or G-10165 or G-11252 or G-11545 or G-11246

415. _COBALAMIN5PSYN_RXN_Afia
   Adenosine-GDP-cobinamide + N1-(5-Phospho-alpha-D-ribosyl)-5,6-dimethylbenzimidazole <-> AdoCbl-5'P + GMP + PROTON cy  (cytosol)
   Genes: G-10053 or G-503 or G-11345 or EG12150

416. _RXN_8770_Afia
   AdoCbl-5'P + H2O <-> Adenosylcobalamin + Phosphate  (cytosol)
   Genes: G-10054 or G-11342 or G-11341 or G6349

417. _RXN_7609_Afia
   GMP + H2O -> Guanosine + Phosphate  (cytosol)
   Genes: HS01216 or G3O-30218 or G7742

418. _RXN0_5199_Afia
   Guanosine + Phosphate <-> Guanine + Alpha-D-Ribose 1-phosphate  (cytosol)
   Genes: HS02151 or G-44360 or G85 or EG10222 or EG12159

419. _GUANINE_DEAMINASE_RXN_Afia
   PROTON cy + H2O + Guanine -> Ammonia + Xanthine  (cytosol)
   Genes: HS04276 or G-17949 or G7502

420. _RXN0_901_Afia
   Xanthine + Nicotinamide adenine dinucleotide + H2O -> Urate + Nicotinamide adenine dinucleotide - reduced + PROTON cy  (cytosol)
   Genes: G-11600 or AT4G34890 or G-10707 or HS08270 or G7487 or G7486 or G7485

421. _AMINO_CARBOXYMUCONATE_SEMIALDEHYDE_RXN_Afia
   (E,E)-2-amino-3-(3-oxoprop-1-enyl)but-2-enedioate + PROTON cy -> (2Z,4E)-2-amino-6-oxohexa-2,4-dienoate + CO2  (cytosol)
   Genes: G-10162 or HS14455 or G-12005

422. _12132_RXN_Afia
   (2Z,4E)-2-amino-6-oxohexa-2,4-dienoate + Nicotinamide adenine dinucleotide + H2O -> 2-Aminomuconate + Nicotinamide adenine dinucleotide - reduced + 2 PROTON cy  (cytosol)
   Genes: G-10140 or G-10163 or G-11250 or G-10158 or HS04229

423. _35995_RXN_Afia
   H2O + 2-Aminomuconate -> (3E)-2-oxohex-3-enedioic acid + Ammonia  (cytosol)
   Genes: G-10164 or G-11251

424. _RXN_8529_Afia
   2-Hydroxymuconate <-> (3E)-2-oxohex-3-enedioic acid  (cytosol)
   Genes: G-9772 or G-11544 or G-11245

425. _27713_RXN_Afia
   PROTON cy + 1-O-phosphono-alpha-D-mannopyranose + GTP <-> GDP-D-mannose + Diphosphate  (cytosol)
   Genes: AT2G39770 or G-10182 or G-10184 or G-10181 or EG10161

426. _GDPMANDEHYDRA_RXN_Afia
   GDP-D-mannose -> GDP-4-dehydro-6-deoxy-D-mannose + H2O  (cytosol)
   Genes: AT3G51160 or G-9848 or G-9852 or G-10340 or G-10345 or G-43700 or EG11787

427. _GDP_6_DEOXY_D_TALOSE_4_DEHYDROGENASE_RXN_Afia
   GDP-4-dehydro-6-deoxy-D-mannose + Nicotinamide adenine dinucleotide - reduced + PROTON cy <-> GDP-6-deoxy-D-talose + Nicotinamide adenine dinucleotide  (cytosol)
   Genes: G-10341

428. _GDP_4_DEHYDRO_D_RHAMNOSE_REDUCTASE_RXN_Afia
   GDP-4-dehydro-6-deoxy-D-mannose + Nicotinamide adenine dinucleotide - reduced + PROTON cy <-> GDP-6-deoxy-D-mannose + Nicotinamide adenine dinucleotide  (cytosol)
   Genes: G-9851 or G-9853

429. _RXN_8953_Afia
   GDP-4-dehydro-6-deoxy-D-mannose + L-Glutamate <-> GDP-4-amino-4,6-dideoxy-alpha-D-mannose(1-) + 2-Oxoglutarate  (cytosol)
   Genes: G-10346

430. _GLUTAMATE_SYNTHASE_NADH_RXN_Afia
   2-Oxoglutarate + L-Glutamine + Nicotinamide adenine dinucleotide - reduced + PROTON cy -> 2 L-Glutamate + Nicotinamide adenine dinucleotide  (cytosol)
   Genes: YDL171C

431. _GMP_SYN_GLUT_RXN_Afia
   (9-D-Ribosylxanthine)-5'-phosphate + H2O + L-Glutamine + ATP <-> 2 PROTON cy + L-Glutamate + GMP + Diphosphate + AMP  (cytosol)
   Genes: EG10420 or YMR217W

432. _R341_RXN_Afia
   2 ATP + Hydrogenobyrinate + 2 L-Glutamine + 2 H2O <-> 2 ADP + Hydrogenobyrinate a,c diamide + 2 L-Glutamate + 2 PROTON cy + 2 Phosphate  (cytosol)
   Genes: G-487

433. _R342_RXN_Afia
   Hydrogenobyrinate a,c diamide + Co2+ + ATP + H2O <-> 3 PROTON cy + Cob(II)yrinate a,c diamide + ADP + Phosphate  (cytosol)
   Genes: G-491 or G-492 or G-504

434. _RXN_19344_Afia
   Cob(II)yrinate a,c diamide + a <-> cob(II)yrinate a,c-diamide-[corrinoid adenosyltranferase]  (cytosol)
   Genes: G-10061 or G-505

435. _R343_RXN_Afia
   2 cob(II)yrinate a,c-diamide-[corrinoid adenosyltranferase] + Flavin adenine dinucleotide reduced <-> 2 cob(I)yrinate a,c-diamide-[corrinoid adenosyltranferase] + Flavin adenine dinucleotide oxidized + 2 PROTON cy  (cytosol)
   Genes: G-10072 or G-11349

436. _R344_RXN_Afia
   2 ATP + 2 cob(I)yrinate a,c-diamide-[corrinoid adenosyltranferase] <-> 2 Adenosyl cobyrinate a,c diamide + 2 a + 2 Inorganic triphosphate  (cytosol)
   Genes: G-10061 or G-505

437. _R345_RXN_Afia
   4 ATP + Adenosyl cobyrinate a,c diamide + 4 L-Glutamine + 4 H2O <-> 4 ADP + Adenosyl-cobyric acid + 4 L-Glutamate + 4 PROTON cy + 4 Phosphate  (cytosol)
   Genes: G-506 or G-10064

438. _RXN_6261_Afia
   ATP + Adenosyl-cobyric acid + D-1-Aminopropan-2-ol O-phosphate <-> ADP + Adenosyl cobinamide phosphate + Phosphate + PROTON cy  (cytosol)
   Genes: G-10069 or G-501 or G-11344

439. _COBINAMIDEKIN_RXN_Afia
   5'-deoxy-5'-adenosylcobinamide + ATP <-> PROTON cy + Adenosyl cobinamide phosphate + ADP  (cytosol)
   Genes: G-502 or G-10056

440. _COBINPGUANYLYLTRANS_RXN_Afia
   PROTON cy + Adenosyl cobinamide phosphate + GTP <-> Adenosine-GDP-cobinamide + Diphosphate  (cytosol)
   Genes: G-502 or G-10056 or G-11343

441. _OROTPDECARB_RXN_Afia
   PROTON cy + Orotidine 5'-phosphate -> CO2 + UMP  (cytosol)
   Genes: AT3G54470 or BSU15550 or YEL021W or EG10809

442. _GLCNACPTRANS_RXN_Afia
   UDP-N-acetyl-D-glucosamine + (2Z,6Z,10Z,14Z,18Z,22Z,26Z,30Z,34E,38E)-3,7,11,15,19,23,27,31,35,39,43-undecamethyltetratetraconta-2,6,10,14,18,22,26,30,34,38,42-undecaen-1-yl phosphate <-> Undecaprenyl diphospho N-acetyl-glucosamine + UMP  (cytosol)
   Genes: BSU35530 or G-17611 or G-44667 or G-44679 or EG10840

443. _TEICHOICSYN2_RXN_Afia
   LFTYTUAZOPRMMI-ZYQOOJPVSA-L + Undecaprenyl diphospho N-acetyl-glucosamine <-> 2-acetamido-4-O-(2-acetamido-2-deoxy-beta-D-mannopyranosyl)-2-deoxy-1-O-{[({[(2Z,6Z,10Z,14Z,18Z,22Z,26Z,30Z,34E,38E)-3,7,11,15,19,23,27,31,35,39,43-undecamethyltetratetraconta-2,6,10,14,18,22,26,30,34,38,42-undecaen-1-yl]oxy}phosphinato)oxy]phosphinato}-alpha-D-glucopyranose + UDP + PROTON cy  (cytosol)
   Genes: BSU35750 or G-44661 or G-44684

444. _TEICHOICSYN3_RXN_Afia
   2-acetamido-4-O-(2-acetamido-2-deoxy-beta-D-mannopyranosyl)-2-deoxy-1-O-{[({[(2Z,6Z,10Z,14Z,18Z,22Z,26Z,30Z,34E,38E)-3,7,11,15,19,23,27,31,35,39,43-undecamethyltetratetraconta-2,6,10,14,18,22,26,30,34,38,42-undecaen-1-yl]oxy}phosphinato)oxy]phosphinato}-alpha-D-glucopyranose + CDPglycerol <-> PROTON cy + CPD-5802 + CMP  (cytosol)
   Genes: BSU35760 or G-44662 or G-44683

445. _TEICHOICSYN4_RXN_Afia
   CPD-5802 + CDPglycerol <-> (Gro-P)n-Gro-P-ManNAc-GlcNAc-PP-undecaprenol + CMP  (cytosol)
   Genes: BSU35720 or G-44663

446. _TEICHOICSYN5_RXN_Afia
   UDPglucose + (Gro-P)n-Gro-P-ManNAc-GlcNAc-PP-undecaprenol <-> Teichoic-P-Gro-Glc + UDP + PROTON cy  (cytosol)
   Genes: BSU35730

447. _DIHYDROOROT_RXN_Afia
   PROTON cy + N-Carbamoyl-L-aspartate <-> (S)-Dihydroorotate + H2O  (cytosol)
   Genes: HS01483 or BSU15500 or YLR420W or EG10806

448. _ASPCARBTRANS_RXN_Afia
   1-deoxy-1-(N6-lysino)-D-fructose + Carbamoyl phosphate <-> PROTON cy + N-Carbamoyl-L-aspartate + Phosphate  (cytosol)
   Genes: G-209 or HS01483 or AT3G20330 or BSU15490 or YJL130C or EG10811 or EG10805

449. _RXN_5901_Afia
   Acetoacetyl-CoA + Nicotinamide adenine dinucleotide phosphate - reduced + PROTON cy -> (3R)-3-Hydroxybutanoyl-CoA + Nicotinamide adenine dinucleotide phosphate  (cytosol)
   Genes: G-9969 or G-10357 or G-14621

450. _RXN1_42_Afia
   (3R)-3-Hydroxybutanoyl-CoA <-> Coenzyme A + PHB  (cytosol)
   Genes: G-9970 or G6751

451. _31175_RXN_Afia
   PHB + H2O -> (R)-3-Hydroxybutanoate  (cytosol)
   Genes: G-12287

452. _3_HYDROXYBUTYRATE_DEHYDROGENASE_RXN_Afia
   (R)-3-Hydroxybutanoate + Nicotinamide adenine dinucleotide -> Acetoacetate + Nicotinamide adenine dinucleotide - reduced + PROTON cy  (cytosol)
   Genes: HS08987 or HS08579

453. _RXNI_2_Afia
   Succinyl-CoA + Acetoacetate -> Succinate + Acetoacetyl-CoA  (cytosol)
   Genes: HP0691 or HP0692 or HS01447

454. _ACETYL_COA_ACETYLTRANSFER_RXN_Afia
   2 Acetyl-CoA <-> Acetoacetyl-CoA + Coenzyme A  (cytosol)
   Genes: EG11672 or G-44561 or G-17752 or AT5G48230 or AT5G47720 or G-14620 or G-15031 or G-10356 or G-10255 or HS01167 or HS04399 or G-9968 or YPL028W or G-96 or G-80394 or G-80637

455. _RXN0_268_Afia
   Propanoyl-CoA + Succinate <-> CH3-CH2-COO(-) + Succinyl-CoA  (cytosol)
   Genes: G-17807 or G7517

456. _PROPIONATE__COA_LIGASE_RXN_Afia
   Coenzyme A + CH3-CH2-COO(-) + ATP -> Propanoyl-CoA + Diphosphate + AMP  (cytosol)
   Genes: G-478 or G-10393 or G6200 or EG11448 Closed in the default model.

457. _2_METHYLCITRATE_SYNTHASE_RXN_Afia
   Propanoyl-CoA + H2O + Oxaloacetate <-> (2S,3S)-2-hydroxybutane-1,2,3-tricarboxylic acid + Coenzyme A + PROTON cy  (cytosol)
   Genes: G-479 or G-10391 or G6198

458. _RXN_8979_Afia
   (2S,3S)-2-hydroxybutane-1,2,3-tricarboxylic acid <-> H2O + (2E)-but-2-ene-1,2,3-tricarboxylic acid  (cytosol)
   Genes: G-10386

459. _RXN_8977_Afia
   (2E)-but-2-ene-1,2,3-tricarboxylic acid -> Cis-2-Methylaconitate  (cytosol)
   Genes: G-10387

460. _42199_RXN_Afia
   Cis-2-Methylaconitate + H2O <-> (2S,3R)-3-Hydroxybutane-1,2,3-tricarboxylate  (cytosol)
   Genes: G-10384 or G-10385 or EG12316

461. _METHYLISOCITRATE_LYASE_RXN_Afia
   (2S,3R)-3-Hydroxybutane-1,2,3-tricarboxylate <-> Succinate + Pyruvate  (cytosol)
   Genes: G-507 or G-10392 or G6196

462. _2131_RXN_Afia
   Pyruvate + (S)-Methylmalonyl-CoA -> Oxaloacetate + Propanoyl-CoA  (cytosol)
   Genes: G-14763 or G-14762 or G-14761

463. _PTAALT_RXN_Afia
   Propanoyl-CoA + Phosphate <-> Propanoyl phosphate + Coenzyme A  (cytosol)
   Genes: STM2047 or EG20173

464. _PROPKIN_RXN_Afia
   ADP + Propanoyl phosphate -> ATP + CH3-CH2-COO(-)  (cytosol)
   Genes: STM2057 or EG10027 or EG11172

465. _PROPIONYL_COA_CARBOXY_RXN_Afia
   ATP + Propanoyl-CoA + Bicarbonate -> PROTON cy + (S)-Methylmalonyl-CoA + Phosphate + ADP  (cytosol)
   Genes: G-6602 or G-6601 or G-10361 or G-10360 or G-10369 or G-10368 or G-10367 or G-10474 or G-10475 or G-10476 or G-12553 or G-15070 or G-15071 or HS03736 or HS10893

466. _METHYLMALONYL_COA_EPIM_RXN_Afia
   (R)-Methylmalonyl-CoA <-> (S)-Methylmalonyl-CoA  (cytosol)
   Genes: G-9956 or G-10485 or G-15072 or HS13124 or G-43891

467. _RXN_9224_Afia
   2-[(2E,6E,10E,14E,18E,22E)-3,7,11,15,19,23,27-heptamethyloctacosa-2,6,10,14,18,22,26-heptaen-1-yl]phenol + O2 + Nicotinamide adenine dinucleotide phosphate - reduced + PROTON cy -> 2-heptaprenyl-6-hydroxyphenol + H2O + Nicotinamide adenine dinucleotide phosphate  (cytosol)

468. _RXN_9223_Afia
   PROTON cy + 3-[(2E,6E,10E,14E,18E,22E)-3,7,11,15,19,23,27-heptamethyloctacosa-2,6,10,14,18,22,26-heptaen-1-yl]-4-hydroxybenzoic acid -> 2-[(2E,6E,10E,14E,18E,22E)-3,7,11,15,19,23,27-heptamethyloctacosa-2,6,10,14,18,22,26-heptaen-1-yl]phenol + CO2  (cytosol)

469. _RXN_9226_Afia
   2-[(2E,6E,10E,14E,18E,22E)-3,7,11,15,19,23,27-heptamethyloctacosa-2,6,10,14,18,22,26-heptaen-1-yl]-6-methoxyphenol + O2 + Nicotinamide adenine dinucleotide phosphate - reduced + PROTON cy -> 2-[(2E,6E,10E,14E,18E,22E)-3,7,11,15,19,23,27-heptamethyloctacosa-2,6,10,14,18,22,26-heptaen-1-yl]-6-methoxybenzene-1,4-diol + H2O + Nicotinamide adenine dinucleotide phosphate  (cytosol)

470. _RXN_9238_Afia
   3-nonaprenyl-4-hydroxybenzoic acid + PROTON cy -> 2-[(2E,6E,10E,14E,18E,22E,26E,30E)-3,7,11,15,19,23,27,31,35-nonamethylhexatriaconta-2,6,10,14,18,22,26,30,34-nonaen-1-yl]phenol + CO2  (cytosol)

471. _RXN_9239_Afia
   2-[(2E,6E,10E,14E,18E,22E,26E,30E)-3,7,11,15,19,23,27,31,35-nonamethylhexatriaconta-2,6,10,14,18,22,26,30,34-nonaen-1-yl]phenol + O2 + Nicotinamide adenine dinucleotide phosphate - reduced + PROTON cy -> 2-nonaprenyl-6-hydroxyphenol + H2O + Nicotinamide adenine dinucleotide phosphate  (cytosol)
   Genes: G-55023

472. _RXN_9241_Afia
   2-methoxy-6-(all-trans-nonaprenyl)phenol + O2 + Nicotinamide adenine dinucleotide phosphate - reduced + PROTON cy -> 2-methoxy-6-[(2E,6E,10E,14E,18E,22E,26E,30E)-3,7,11,15,19,23,27,31,35-nonamethylhexatriaconta-2,6,10,14,18,22,26,30,34-nonaen-1-yl]benzene-1,4-diol + H2O + Nicotinamide adenine dinucleotide phosphate  (cytosol)
   Genes: G-55023

473. _RXN_9232_Afia
   2-[(2E,6E,10E,14E,18E,22E,26E,30E,34E)-3,7,11,15,19,23,27,31,35,39-decamethyltetraconta-2,6,10,14,18,22,26,30,34,38-decaen-1-yl]phenol + O2 + Nicotinamide adenine dinucleotide phosphate - reduced + PROTON cy -> 2-decaprenyl-6-hydroxyphenol + H2O + Nicotinamide adenine dinucleotide phosphate  (cytosol)
   Genes: G-55029

474. _RXN_9231_Afia
   PROTON cy + 3-Decaprenyl-4-hydroxybenzoate -> 2-[(2E,6E,10E,14E,18E,22E,26E,30E,34E)-3,7,11,15,19,23,27,31,35,39-decamethyltetraconta-2,6,10,14,18,22,26,30,34,38-decaen-1-yl]phenol + CO2  (cytosol)
   Genes: G-55026

475. _RXN_9234_Afia
   2-[(2E,6E,10E,14E,18E,22E,26E,30E,34E)-3,7,11,15,19,23,27,31,35,39-decamethyltetraconta-2,6,10,14,18,22,26,30,34,38-decaen-1-yl]-6-methoxyphenol + O2 + Nicotinamide adenine dinucleotide phosphate - reduced + PROTON cy -> 2-[(2E,6E,10E,14E,18E,22E,26E,30E,34E)-3,7,11,15,19,23,27,31,35,39-decamethyltetraconta-2,6,10,14,18,22,26,30,34,38-decaen-1-yl]-6-methoxybenzene-1,4-diol + H2O + Nicotinamide adenine dinucleotide phosphate  (cytosol)
   Genes: G-55029

476. _H2PTERIDINEPYROPHOSPHOKIN_RXN_Afia
   6-hydroxymethyl dihydropterin + ATP <-> PROTON cy + 6-hydroxymethyl-dihydropterin pyrophosphate + AMP  (cytosol)
   Genes: G-6819 or G-15929 or G-34502 or EG11374

477. _H2PTEROATESYNTH_RXN_Afia
   6-hydroxymethyl-dihydropterin pyrophosphate + 4-Aminobenzoate -> 4-{[(2-amino-4-oxo-3,4,7,8-tetrahydropteridin-6-yl)methyl]amino}benzoate + Diphosphate  (cytosol)
   Genes: G-6819 or G-34502 or EG50011

478. _RXN_10081_Afia
   (2Z,4Z)-3-methylhexa-2,4-dienedioic acid + PROTON cy -> (2-methyl-5-oxo-2,5-dihydrofuran-2-yl)acetic acid  (cytosol)
   Genes: G-11013

479. _549914_RXN_Afia
   (2-methyl-5-oxo-2,5-dihydrofuran-2-yl)acetic acid -> (3-methyl-5-oxo-2,5-dihydrofuran-2-yl)acetic acid  (cytosol)
   Genes: G-11216

480. _RXN_10082_Afia
   (3-methyl-5-oxo-2,5-dihydrofuran-2-yl)acetic acid -> 4-Methyl-3-oxoadipate-enol-lactone  (cytosol)
   Genes: G-11217

481. _RXN_10083_Afia
   4-Methyl-3-oxoadipate-enol-lactone + H2O -> 4-Methyl-3-oxoadipate + PROTON cy  (cytosol)

482. _RXN_10085_Afia
   Succinyl-CoA + 4-Methyl-3-oxoadipate -> Succinate + 4-methyl-3-ketoadipyl-CoA  (cytosol)

483. _RXN_10086_Afia
   4-methyl-3-ketoadipyl-CoA + Coenzyme A -> (2S)-methylsuccinyl-CoA + Acetyl-CoA  (cytosol)

484. _RXN_12235_Afia
   CPD-13163 + Acetyl-CoA <-> PROTON cy + GDP-2,4-diacetamido-2,4,6-trideoxy-alpha-D-glucopyranose(2-) + Coenzyme A  (cytosol)
   Genes: G-12620

485. _RXN_12236_Afia
   GDP-2,4-diacetamido-2,4,6-trideoxy-alpha-D-glucopyranose(2-) + H2O -> 2,4-diacetamido-2,4,6-trideoxy-alpha-D-mannopyranose + GDP + PROTON cy  (cytosol)
   Genes: G-12621

486. _RXN_12238_Afia
   2,4-diacetamido-2,4,6-trideoxy-alpha-D-mannopyranose + Phosphoenolpyruvate + H2O -> (6S)-5-acetamido-6-[(1R,2R)-1-acetamido-2-hydroxypropyl]-3,5-dideoxy-alpha-L-threo-hex-2-ulopyranosonate + Phosphate  (cytosol)
   Genes: G-12622 or G-15417

487. _RXN_12239_Afia
   CTP + (6S)-5-acetamido-6-[(1R,2R)-1-acetamido-2-hydroxypropyl]-3,5-dideoxy-alpha-L-threo-hex-2-ulopyranosonate -> CMP-N,N-diacetyllegionaminate + Diphosphate  (cytosol)
   Genes: G-12623 or G-15418

488. _DALADALALIG_RXN_Afia
   ATP + 2 D-Alanine <-> ADP + D-Alanyl-D-alanine + PROTON cy + Phosphate  (cytosol)
   Genes: G185E-7236 or G-11847 or EG10214 or EG10213

489. _UDP_NACMURALGLDAPAALIG_RXN_Afia
   UDP-N-acetylmuramoyl-L-alanyl-D-gamma-glutamyl-meso-2,6-diaminopimelate + D-Alanyl-D-alanine + ATP <-> PROTON cy + UDP-N-acetylmuramoyl-L-alanyl-D-glutamyl-meso-2,6-diaminopimeloyl-D-alanyl-D-alanine + Phosphate + ADP  (cytosol)
   Genes: G185E-6365 or EG10622

490. _PHOSNACMURPENTATRANS_RXN_Afia
   UDP-N-acetylmuramoyl-L-alanyl-D-glutamyl-meso-2,6-diaminopimeloyl-D-alanyl-D-alanine + (2Z,6Z,10Z,14Z,18Z,22Z,26Z,30Z,34E,38E)-3,7,11,15,19,23,27,31,35,39,43-undecamethyltetratetraconta-2,6,10,14,18,22,26,30,34,38,42-undecaen-1-yl phosphate <-> Undecaprenyl-diphospho-N-acetylmuramoyl-L-alanyl-D-glutamyl-meso-2,6-diaminopimeloyl-D-alanyl-D-alanine + UMP  (cytosol)
   Genes: EG10604

491. _NACGLCTRANS_RXN_Afia
   Undecaprenyl-diphospho-N-acetylmuramoyl-L-alanyl-D-glutamyl-meso-2,6-diaminopimeloyl-D-alanyl-D-alanine + UDP-N-acetyl-D-glucosamine <-> PROTON cy + C6 + UDP  (cytosol)
   Genes: EG10623

492. _UDPNACETYLMURAMATEDEHYDROG_RXN_Afia
   PROTON cy + Nicotinamide adenine dinucleotide phosphate - reduced + BEGZZYPUNCJHKP-DBYWSUQTSA-K -> Nicotinamide adenine dinucleotide phosphate + NQBRVZNDBBMBLJ-MQTLHLSBSA-K  (cytosol)
   Genes: G-9474 or G185E-4610 or EG11205

493. _RXN0_2361_Afia
   NQBRVZNDBBMBLJ-MQTLHLSBSA-K + (2S,6R)-2-azaniumyl-6-{[(4R)-4-{[(2S)-2-azaniumylpropanoyl]amino}-4-carboxylatobutanoyl]amino}heptanedioate + ATP <-> PROTON cy + UDP-N-acetylmuramoyl-L-alanyl-D-gamma-glutamyl-meso-2,6-diaminopimelate + ADP + Phosphate  (cytosol)
   Genes: G-55109 or EG12440

494. _RXN_11363_Afia
   PROTON cy + 1-O-phosphonato-D-glycero-alpha-D-manno-heptopyranose + GTP <-> GDP-D-glycero-alpha-D-manno-heptose + Diphosphate  (cytosol)
   Genes: G-11952

495. _RXN_11364_Afia
   D-Glycero-D-manno-heptose 7-phosphate + ATP <-> (5R)-5-[(1R)-1-hydroxy-2-(phosphonooxy)ethyl]-1-O-phosphono-alpha-D-lyxopyranose + ADP + PROTON cy  (cytosol)
   Genes: G-11951

496. _RXN_11365_Afia
   (5R)-5-[(1R)-1-hydroxy-2-(phosphonooxy)ethyl]-1-O-phosphono-alpha-D-lyxopyranose + H2O -> 1-O-phosphonato-D-glycero-alpha-D-manno-heptopyranose + Phosphate  (cytosol)
   Genes: G-11950